One subsystem of 1033730.6 (emmamglass/ProbioticsAndWomensHealth), a genome-scale metabolic model of Aeromicrobium massiliense JC14: 10 reactions and 39 genes.
The model file names no subsystems; reactions are grouped by the subsystem or pathway that their identifiers have in BiGG, VMH, KEGG or MetaCyc, so a group may be only a fragment of its pathway.
Identifiers like aer:AERYTH_06820 are KEGG genes, often of other species, which seem to stand in for this genome's matching genes.

- 2 Acetyl-CoA ⇌ CoA + Acetoacetyl-CoA in the cytosol. Acetyl-Coa C-Acyltransferase, Putative / 3-Ketoacyl-Coa Thiolase, Putative (EC 2.3.1.9), encoded by aer:AERYTH_06820 or aeb:C6I20_06300 or aer:AERYTH_16695 or nod:FOH10_12970 or muz:H4N58_13590.
- NAD + (S)-3-Hydroxybutyryl-CoA ⇌ NADH + H+ + Acetoacetyl-CoA in the cytosol. Long-Chain-3-Hydroxyacyl-Coa Dehydrogenase (EC 1.1.1.211, 1.1.1.35), encoded by aer:AERYTH_16690 or aef:GEV26_08925.
- FAD + Butyryl-CoA ⇌ Crotonyl-CoA + FADH2 in the cytosol. Butanoyl-CoA:oxygen 2-oxidoreductase (EC 1.3.3.6, 1.3.8.1, 1.3.99.-), encoded by ptb:DER53_04220 or rha:RHA1_ro02940 or fre:Franean1_4497 or aez:C3E78_17470 or psee:FRP1_20730 or aez:C3E78_16365 or aez:C3E78_08505 or fnu:FN1424 or sje:AAV35_002160 or sgd:ELQ87_31125 or rca:Rcas_1889 or rav:AAT18_21645 or aez:C3E78_17025.
- Crotonyl-CoA + H2O ⇌ (S)-3-Hydroxybutyryl-CoA in the cytosol. Probable Enoyl-Coa Hydratase/Isomerase (EC 4.2.1.-, 4.2.1.17, 4.2.1.55), encoded by dor:Desor_0840 or aeb:C6I20_08675 or bsol:FSW04_21695 or aer:AERYTH_16690 or dex:HWD60_13890 or aer:AERYTH_00375 or aez:C3E78_16300 or amih:CO731_02113 or aer:AERYTH_00690.
- (S)-3-Hydroxybutyryl-CoA ⇌ (R)-3-Hydroxybutanoyl-CoA in the cytosol. (S)-3-Hydroxybutanoyl-CoA 3-epimerase (EC 5.1.2.3), encoded by aer:AERYTH_16690.
- (2E)-Dodecenoyl-CoA + FADH2 → Lauroyl-CoA + FAD in the cytosol. Lauroyl-CoA:(acceptor) 2,3-oxidoreductase (EC 1.3.3.6, 1.3.99.-, 1.3.99.13), encoded by rha:RHA1_ro02940 or fre:Franean1_4497 or aez:C3E78_17470 or psee:FRP1_20730 or aez:C3E78_16365 or rha:RHA1_ro08138 or aez:C3E78_08505 or rca:Rcas_1889 or rav:AAT18_21645 or aez:C3E78_17025.
- (2E)-Octenoyl-CoA + FADH2 → Octanoyl-CoA + FAD in the cytosol. Octanoyl-CoA:oxygen 2-oxidoreductase (EC 1.3.3.6, 1.3.99.-, 1.3.99.13), encoded by rha:RHA1_ro02940 or fre:Franean1_4497 or aez:C3E78_17470 or psee:FRP1_20730 or aez:C3E78_16365 or rha:RHA1_ro08138 or aez:C3E78_08505 or rca:Rcas_1889 or rav:AAT18_21645 or aez:C3E78_17025.
- (2E)-Decenoyl-CoA + FADH2 → Decanoyl-CoA + FAD in the cytosol. Decanoyl-CoA:(acceptor) 2,3-oxidoreductase (EC 1.3.3.6, 1.3.99.-, 1.3.99.13), encoded by rha:RHA1_ro02940 or fre:Franean1_4497 or aez:C3E78_17470 or psee:FRP1_20730 or aez:C3E78_16365 or rha:RHA1_ro08138 or aez:C3E78_08505 or rca:Rcas_1889 or rav:AAT18_21645 or aez:C3E78_17025.
- 1-Alcohol + NAD ⇌ NADH + H+ + RCHO in the cytosol. primary_alcohol:NAD+ oxidoreductase (EC 1.1.1.1, 1.1.1.71), encoded by hma:pNG7278 or sala:ESZ53_01825 or bxe:Bxe_B2518 or mtua:CSH63_14830 or ret:RHE_CH00460 or mdx:BTO20_12475 or tvo:TVG1348694 or atu:Atu1595 or msm:MSMEG_6616.
- RCHO + H2O + NAD ⇌ Fatty acid + NADH + 2 H+ in the cytosol. Aldehyde:NAD+ oxidoreductase (EC 1.2.1.3, 1.2.1.5), encoded by aez:C3E78_06045.

Subsystem: Fatty Acid Degradation